Path2Models BMID000000141593: Porphyrin and chlorophyll metabolism
Organism: Borrelia duttonii (strain Ly)
6 reactions and 5 genes.
The model assigns no subsystems; reactions are grouped by the KEGG pathway of their KEGG reaction, so a group may be only a fragment of its pathway. Arrows are two-way because the pipeline did not curate directions.

1. L-glutamate:tRNA(Glu) ligase (AMP-forming) (MNXR48752_i), EC 6.1.1.17, 6.1.1.24
   ATP + L-glutamate + tRNA(Glu) <=> diphosphate(3-) + AMP + L-glutamyl-tRNA(Glu)  (intracellular)
   Genes: BDU_367 or MetaCyc_GJ78_367_MONOMER

2. protoheme ferro-lyase (protoporphyrin-forming) (MNXR55401_i), EC 4.99.1.1
   2 H(+) + heme b <=> Fe(2+) + Protoporphyrin  (intracellular)

3. Magnesium-protoporphyrin IX chelatase (MNXR55730_i), EC 6.6.1.1
   H2O + ATP + Mg(2+) + Protoporphyrin <=> 3 H(+) + ADP + phosphate + Mg-protoporphyrin  (intracellular)
   Genes: MetaCyc_GJ78_89_MONOMER

4. Uroporphyrinogen-III carboxy-lyase (MNXR5288_i), EC 4.1.1.37
   4 H(+) + uroporphyrinogen III(8-) <=> 4 CO(2) + coproporphyrinogen III(4-)  (intracellular)

5. coproporphyrinogen-III:S-adenosyl-L-methionine oxidoreductase(decarboxylating) (MNXR1273_i), EC 1.3.99.22
   2 CO(2) + 2 5'-deoxyadenosine + protoporphyrinogen(2-) + 2 L-methionine zwitterion <=> 2 S-adenosyl-L-methionine + coproporphyrinogen III(4-)  (intracellular)
   Genes: BDU_659 or MetaCyc_GJ78_659_MONOMER

6. Coproporphyrinogen:oxygen oxidoreductase(decarboxylating) (MNXR1272_i), EC 1.3.3.3
   2 H(+) + dioxygen + coproporphyrinogen III(4-) <=> 2 CO(2) + 2 H2O + protoporphyrinogen(2-)  (intracellular)
   Genes: BDU_659